AGORA2 Enterococcus faecalis RMC65: Heme synthesis
Organism: Enterococcus faecalis RMC65
7 reactions and 1 gene.

1. Ferrochelatase, Cytosol (FCLTc)
   Fe2+ + Protoporphyrin -> 2 H+ + Protoheme  (cytosol)
   MetaNetX MNXR70157

2. glutamate-1-semialdehyde aminotransferase (G1SAT), EC 5.4.3.8
   L-Glutamate 1-semialdehyde <-> 5-Amino-4-oxopentanoate  (cytosol)
   MetaNetX MNXR2422

3. Porphobilinogen Synthase (PPBNGS), EC 4.2.1.24
   2 5-Amino-4-oxopentanoate -> 2 H2O + H+ + Porphobilinogen  (cytosol)
   Rhea 24067; KEGG R00036; MetaNetX MNXR103095

4. Hydroxymethylbilane Synthase (HMBS), EC 2.5.1.61, 4.3.1.8
   H2O + 4 Porphobilinogen -> Hydroxymethylbilane + 4 Ammonium  (cytosol)
   Rhea 13188; KEGG R00084; MetaNetX MNXR100658

5. Uroporphyrinogen-Iii Synthase (UPP3S), EC 4.2.1.75
   Hydroxymethylbilane -> H2O + Uroporphyrinogen III  (cytosol)
   KEGG R03165; MetaNetX MNXR105139

6. Uroporphyrinogen Decarboxylase (Uroporphyrinogen Iii) (UPPDC1), EC 4.1.1.37
   4 H+ + Uroporphyrinogen III -> 4 CO2 + Coproporphyrinogen III  (cytosol)
   KEGG R03197; MetaNetX MNXR105140

7. Coproporphyrinogen Oxidase (O2 Required) (CPPPGO), EC 1.3.3.3
   Coproporphyrinogen III + 2 H+ + O2 -> 2 CO2 + 2 H2O + Protoporphyrinogen IX  (cytosol)
   Genes: WOM_RS09505
   Rhea 18260; KEGG R03220; MetaNetX MNXR96880